Aminosugar metabolism in Enterococcus faecium E0688
Subsystem of AGORA2 Enterococcus faecium E0688, a genome-scale metabolic model of Enterococcus faecium E0688, version 2.01. It holds 11 reactions and 10 genes.

- N-acetyl-D-glucosamine + ATP → N-acetyl-D-glucosamine 6-phosphate(2-) + ADP + proton in the cytosol. N-Acetylglucosamine Kinase (EC 2.7.1.59), no gene assigned.
- N-acetyl-D-glucosamine 6-phosphate(2-) + Water → Acetate + D-Glucosamine 6-phosphate in the cytosol. N-Acetylglucosamine-6-Phosphate Deacetylase (EC 3.5.1.25), encoded by OGM_RS08560.
- D-Glucosamine 6-phosphate + Water → D-Fructose 6-phosphate + Ammonium in the cytosol. Glucosamine-6-Phosphate Deaminase (EC 3.5.99.6), encoded by OGM_RS13115.
- D-Fructose 6-phosphate + L-glutamine → D-Glucosamine 6-phosphate + L-glutamate in the cytosol. Glutamine-Fructose-6-Phosphate Transaminase (EC 2.6.1.16), encoded by 1138887.3.391.peg.
- N-acetyl-D-mannosamine 6-phosphate(2-) ⇌ N-acetyl-D-glucosamine 6-phosphate(2-) in the cytosol. N-acetylmannosamine 6-phosphate epimerase (EC 5.1.3.9), encoded by OGM_RS04385.
- N-acetyl-D-mannosamine + ATP → N-acetyl-D-mannosamine 6-phosphate(2-) + ADP + proton in the cytosol. N-Acetyl-D-Mannosamine Kinase (EC 2.7.1.60), encoded by OGM_RS06645.
- N-Acetyl-D-glucosamine 1-phosphate + proton + UTP → Diphosphate + UDP-N-acetyl-alpha-D-glucosamine(2-) in the cytosol. UDP-N-Acetylglucosamine Diphosphorylase (EC 2.7.7.23), encoded by 1138887.3.2263_5_4.peg.
- UDP-N-acetyl-alpha-D-glucosamine(2-) ⇌ UDP-N-acetyl-D-mannosamine in the cytosol. UDP-N-acetylglucosamine 2-epimerase (EC 5.1.3.14), no gene assigned.
- UDP-N-acetyl-D-mannosamine + Undecaprenyl diphospho N-acetyl-glucosamine ⇌ N-Acetyl-beta-D-mannosaminyl-1,4-N-acetyl-D- glucosaminyldiphosphoundecaprenol + proton + UDP in the cytosol. beta-1,4-N-acetylmannosaminyltransferase (EC 2.4.1.187), no gene assigned.
- UDP-N-acetyl-alpha-D-glucosamine(2-) ⇌ UDP-N-acetyl-D-galactosamine(2-) in the cytosol. UDP-N-Acetylglucosamine 4-Epimerase (EC 5.1.3.7), encoded by OGM_RS05565 or OGM_RS09740.
- Phosphoenolpyruvate + UDP-N-acetyl-alpha-D-glucosamine(2-) ⇌ hydrogenphosphate + UDP-N-acetyl-3-O-(1-carboxyvinyl)-D-glucosamine in the cytosol. UDP-N-acetylglucosamine 1-carboxyvinyltransferase (EC 2.5.1.7), encoded by OGM_RS06665 or OGM_RS10410.

Genes: OGM_RS08560, OGM_RS04385, OGM_RS06645, OGM_RS13115, 1138887.3.391.peg, OGM_RS05565, OGM_RS09740, OGM_RS06665, OGM_RS10410, 1138887.3.2263_5_4.peg